Pathway: Metabolic pathways - Fischerella sp. NIES-3754 (part 1 of 7)
KEGG pathway fis01100
Organism: Fischerella sp. NIES-3754 (Prokaryotes > Bacteria > Cyanobacteriota > Fischerella)
Genes are placed on KEGG's reference pathway by orthology. The organism may not use every step.
Class: Pathway map

Fatty acid biosynthesis, elongation (module M00083, complete in this genome)
Step 1: Acetyl-[acyl-carrier protein] + Malonyl-[acyl-carrier protein] <=> Acetoacetyl-[acp]. Acetyl-[acyl-carrier protein] + Malonyl-[acyl-carrier protein] <=> Acetoacetyl-[acp] + CO2 + Acyl-carrier protein (R04355, EC 2.3.1.179). Catalysed by 3-oxoacyl-[acyl-carrier-protein] synthase II: FIS3754_04820, FIS3754_47660.
Step 2: Acetoacetyl-[acp] <=> (3R)-3-Hydroxybutanoyl-[acyl-carrier protein]. (3R)-3-Hydroxybutanoyl-[acyl-carrier protein] + NADP+ <=> Acetoacetyl-[acp] + NADPH + H+ (R04533, EC 1.1.1.100). Catalysed by 3-oxoacyl-[acyl-carrier protein] reductase: FIS3754_13900.
Step 3: (3R)-3-Hydroxybutanoyl-[acyl-carrier protein] <=> But-2-enoyl-[acyl-carrier protein]. (3R)-3-Hydroxybutanoyl-[acyl-carrier protein] <=> But-2-enoyl-[acyl-carrier protein] + H2O (R04428, EC 4.2.1.59). Catalysed by 3-hydroxyacyl-[acyl-carrier-protein] dehydratase: FIS3754_38080.
Step 4: But-2-enoyl-[acyl-carrier protein] <=> Butyryl-[acp]. Butyryl-[acp] + NAD+ <=> But-2-enoyl-[acyl-carrier protein] + NADH + H+ (R04429, EC 1.3.1.9). Catalysed by enoyl-[acyl-carrier protein] reductase I: FIS3754_47780. Alternatively: Butyryl-[acp] + NADP+ <=> But-2-enoyl-[acyl-carrier protein] + NADPH + H+ (R04430, EC 1.3.1.10). Catalysed by enoyl-[acyl-carrier protein] reductase I: FIS3754_47780.
Step 5: Butyryl-[acp] + Malonyl-[acyl-carrier protein] <=> 3-Oxohexanoyl-[acp]. Butyryl-[acp] + Malonyl-[acyl-carrier protein] <=> 3-Oxohexanoyl-[acp] + CO2 + Acyl-carrier protein (R04952, EC 2.3.1.179). Catalysed by 3-oxoacyl-[acyl-carrier-protein] synthase II: FIS3754_04820, FIS3754_47660.
Step 6: 3-Oxohexanoyl-[acp] <=> (3R)-3-Hydroxyhexanoyl-[acyl-carrier protein]. (3R)-3-Hydroxyhexanoyl-[acyl-carrier protein] + NADP+ <=> 3-Oxohexanoyl-[acp] + NADPH + H+ (R04953, EC 1.1.1.100). Catalysed by 3-oxoacyl-[acyl-carrier protein] reductase: FIS3754_13900.
Step 7: (3R)-3-Hydroxyhexanoyl-[acyl-carrier protein] <=> trans-Hex-2-enoyl-[acp]. (3R)-3-Hydroxyhexanoyl-[acyl-carrier protein] <=> trans-Hex-2-enoyl-[acp] + H2O (R04954, EC 4.2.1.59). Catalysed by 3-hydroxyacyl-[acyl-carrier-protein] dehydratase: FIS3754_38080.
Step 8: trans-Hex-2-enoyl-[acp] <=> Hexanoyl-[acp]. Hexanoyl-[acp] + NAD+ <=> trans-Hex-2-enoyl-[acp] + NADH + H+ (R04955, EC 1.3.1.9). Catalysed by enoyl-[acyl-carrier protein] reductase I: FIS3754_47780. Alternatively: Hexanoyl-[acp] + NADP+ <=> trans-Hex-2-enoyl-[acp] + NADPH + H+ (R04956, EC 1.3.1.10). Catalysed by enoyl-[acyl-carrier protein] reductase I: FIS3754_47780.
Step 9: Hexanoyl-[acp] + Malonyl-[acyl-carrier protein] <=> 3-Oxooctanoyl-[acp]. Hexanoyl-[acp] + Malonyl-[acyl-carrier protein] <=> 3-Oxooctanoyl-[acp] + CO2 + Acyl-carrier protein (R04957, EC 2.3.1.179). Catalysed by 3-oxoacyl-[acyl-carrier-protein] synthase II: FIS3754_04820, FIS3754_47660.
Step 10: 3-Oxooctanoyl-[acp] <=> (3R)-3-Hydroxyoctanoyl-[acyl-carrier protein]. (3R)-3-Hydroxyoctanoyl-[acyl-carrier protein] + NADP+ <=> 3-Oxooctanoyl-[acp] + NADPH + H+ (R04536, EC 1.1.1.100). Catalysed by 3-oxoacyl-[acyl-carrier protein] reductase: FIS3754_13900.
Step 11: (3R)-3-Hydroxyoctanoyl-[acyl-carrier protein] <=> trans-Oct-2-enoyl-[acp]. (3R)-3-Hydroxyoctanoyl-[acyl-carrier protein] <=> trans-Oct-2-enoyl-[acp] + H2O (R04537, EC 4.2.1.59). Catalysed by 3-hydroxyacyl-[acyl-carrier-protein] dehydratase: FIS3754_38080.
Step 12: trans-Oct-2-enoyl-[acp] <=> Octanoyl-[acp]. Octanoyl-[acp] + NAD+ <=> trans-Oct-2-enoyl-[acp] + NADH + H+ (R04958, EC 1.3.1.9). Catalysed by enoyl-[acyl-carrier protein] reductase I: FIS3754_47780. Alternatively: Octanoyl-[acp] + NADP+ <=> trans-Oct-2-enoyl-[acp] + NADPH + H+ (R04959, EC 1.3.1.10). Catalysed by enoyl-[acyl-carrier protein] reductase I: FIS3754_47780.
Step 13: Octanoyl-[acp] + Malonyl-[acyl-carrier protein] <=> 3-Oxodecanoyl-[acp]. Octanoyl-[acp] + Malonyl-[acyl-carrier protein] <=> 3-Oxodecanoyl-[acp] + CO2 + Acyl-carrier protein (R04960, EC 2.3.1.179). Catalysed by 3-oxoacyl-[acyl-carrier-protein] synthase II: FIS3754_04820, FIS3754_47660.
Step 14: 3-Oxodecanoyl-[acp] <=> (3R)-3-Hydroxydecanoyl-[acyl-carrier protein]. (3R)-3-Hydroxydecanoyl-[acyl-carrier protein] + NADP+ <=> 3-Oxodecanoyl-[acp] + NADPH (R04534, EC 1.1.1.100). Catalysed by 3-oxoacyl-[acyl-carrier protein] reductase: FIS3754_13900.
Step 15: (3R)-3-Hydroxydecanoyl-[acyl-carrier protein] <=> trans-Dec-2-enoyl-[acp]. (3R)-3-Hydroxydecanoyl-[acyl-carrier protein] <=> trans-Dec-2-enoyl-[acp] + H2O (R04535, EC 4.2.1.59). Catalysed by 3-hydroxyacyl-[acyl-carrier-protein] dehydratase: FIS3754_38080.
Step 16: trans-Dec-2-enoyl-[acp] <=> Decanoyl-[acp]. Decanoyl-[acp] + NAD+ <=> trans-Dec-2-enoyl-[acp] + NADH + H+ (R04961, EC 1.3.1.9). Catalysed by enoyl-[acyl-carrier protein] reductase I: FIS3754_47780. Alternatively: Decanoyl-[acp] + NADP+ <=> trans-Dec-2-enoyl-[acp] + NADPH + H+ (R04962, EC 1.3.1.10). Catalysed by enoyl-[acyl-carrier protein] reductase I: FIS3754_47780.
Step 17: Decanoyl-[acp] + Malonyl-[acyl-carrier protein] <=> 3-Oxododecanoyl-[acp]. Decanoyl-[acp] + Malonyl-[acyl-carrier protein] <=> 3-Oxododecanoyl-[acp] + CO2 + Acyl-carrier protein (R04963, EC 2.3.1.179). Catalysed by 3-oxoacyl-[acyl-carrier-protein] synthase II: FIS3754_04820, FIS3754_47660.
Step 18: 3-Oxododecanoyl-[acp] <=> (3R)-3-Hydroxydodecanoyl-[acyl-carrier protein]. (3R)-3-Hydroxydodecanoyl-[acyl-carrier protein] + NADP+ <=> 3-Oxododecanoyl-[acp] + NADPH + H+ (R04964, EC 1.1.1.100). Catalysed by 3-oxoacyl-[acyl-carrier protein] reductase: FIS3754_13900.
Step 19: (3R)-3-Hydroxydodecanoyl-[acyl-carrier protein] <=> trans-Dodec-2-enoyl-[acp]. (3R)-3-Hydroxydodecanoyl-[acyl-carrier protein] <=> trans-Dodec-2-enoyl-[acp] + H2O (R04965, EC 4.2.1.59). Catalysed by 3-hydroxyacyl-[acyl-carrier-protein] dehydratase: FIS3754_38080.
Step 20: trans-Dodec-2-enoyl-[acp] <=> Dodecanoyl-[acyl-carrier protein]. Dodecanoyl-[acyl-carrier protein] + NAD+ <=> trans-Dodec-2-enoyl-[acp] + NADH + H+ (R04724, EC 1.3.1.9). Catalysed by enoyl-[acyl-carrier protein] reductase I: FIS3754_47780. Alternatively: Dodecanoyl-[acyl-carrier protein] + NADP+ <=> trans-Dodec-2-enoyl-[acp] + NADPH + H+ (R04725, EC 1.3.1.10). Catalysed by enoyl-[acyl-carrier protein] reductase I: FIS3754_47780.
Step 21: Dodecanoyl-[acyl-carrier protein] + Malonyl-[acyl-carrier protein] <=> 3-Oxotetradecanoyl-[acp]. Dodecanoyl-[acyl-carrier protein] + Malonyl-[acyl-carrier protein] <=> 3-Oxotetradecanoyl-[acp] + CO2 + Acyl-carrier protein (R04726, EC 2.3.1.179). Catalysed by 3-oxoacyl-[acyl-carrier-protein] synthase II: FIS3754_04820, FIS3754_47660.
Step 22: 3-Oxotetradecanoyl-[acp] <=> (3R)-3-Hydroxytetradecanoyl-[acyl-carrier protein]. (3R)-3-Hydroxytetradecanoyl-[acyl-carrier protein] + NADP+ <=> 3-Oxotetradecanoyl-[acp] + NADPH + H+ (R04566, EC 1.1.1.100). Catalysed by 3-oxoacyl-[acyl-carrier protein] reductase: FIS3754_13900.
Step 23: (3R)-3-Hydroxytetradecanoyl-[acyl-carrier protein] <=> trans-Tetradec-2-enoyl-[acp]. (3R)-3-Hydroxytetradecanoyl-[acyl-carrier protein] <=> trans-Tetradec-2-enoyl-[acp] + H2O (R04568, EC 4.2.1.59). Catalysed by 3-hydroxyacyl-[acyl-carrier-protein] dehydratase: FIS3754_38080.
Step 24: trans-Tetradec-2-enoyl-[acp] <=> Tetradecanoyl-[acp]. Tetradecanoyl-[acp] + NAD+ <=> trans-Tetradec-2-enoyl-[acp] + NADH + H+ (R04966, EC 1.3.1.9). Catalysed by enoyl-[acyl-carrier protein] reductase I: FIS3754_47780. Alternatively: Tetradecanoyl-[acp] + NADP+ <=> trans-Tetradec-2-enoyl-[acp] + NADPH + H+ (R04967, EC 1.3.1.10). Catalysed by enoyl-[acyl-carrier protein] reductase I: FIS3754_47780.
Step 25: Tetradecanoyl-[acp] + Malonyl-[acyl-carrier protein] <=> 3-Oxohexadecanoyl-[acp]. Tetradecanoyl-[acp] + Malonyl-[acyl-carrier protein] <=> 3-Oxohexadecanoyl-[acp] + CO2 + Acyl-carrier protein (R04968, EC 2.3.1.179). Catalysed by 3-oxoacyl-[acyl-carrier-protein] synthase II: FIS3754_04820, FIS3754_47660.
Step 26: 3-Oxohexadecanoyl-[acp] <=> (3R)-3-Hydroxypalmitoyl-[acyl-carrier protein]. (3R)-3-Hydroxypalmitoyl-[acyl-carrier protein] + NADP+ <=> 3-Oxohexadecanoyl-[acp] + NADPH + H+ (R04543, EC 1.1.1.100). Catalysed by 3-oxoacyl-[acyl-carrier protein] reductase: FIS3754_13900.
Step 27: (3R)-3-Hydroxypalmitoyl-[acyl-carrier protein] <=> trans-Hexadec-2-enoyl-[acp]. (3R)-3-Hydroxypalmitoyl-[acyl-carrier protein] <=> trans-Hexadec-2-enoyl-[acp] + H2O (R04544, EC 4.2.1.59). Catalysed by 3-hydroxyacyl-[acyl-carrier-protein] dehydratase: FIS3754_38080.
Step 28: trans-Hexadec-2-enoyl-[acp] <=> Hexadecanoyl-[acp]. Hexadecanoyl-[acp] + NAD+ <=> trans-Hexadec-2-enoyl-[acp] + NADH + H+ (R04969, EC 1.3.1.9). Catalysed by enoyl-[acyl-carrier protein] reductase I: FIS3754_47780. Alternatively: Hexadecanoyl-[acp] + NADP+ <=> trans-Hexadec-2-enoyl-[acp] + NADPH + H+ (R04970, EC 1.3.1.10). Catalysed by enoyl-[acyl-carrier protein] reductase I: FIS3754_47780.

Reductive pentose phosphate cycle (Calvin cycle) (module M00165, complete in this genome)
Step 1: CO2 + D-Ribulose 1,5-bisphosphate <=> 3-Phospho-D-glycerate. D-Ribulose 1,5-bisphosphate + CO2 + H2O <=> 2 3-Phospho-D-glycerate (R00024, EC 4.1.1.39). Catalysed by ribulose-bisphosphate carboxylase large chain: FIS3754_41300; ribulose-bisphosphate carboxylase small chain: FIS3754_41320.
Step 2: 3-Phospho-D-glycerate <=> 3-Phospho-D-glyceroyl phosphate. ATP + 3-Phospho-D-glycerate <=> ADP + 3-Phospho-D-glyceroyl phosphate (R01512, EC 2.7.2.3). Catalysed by phosphoglycerate kinase: FIS3754_28300.
Step 3: 3-Phospho-D-glyceroyl phosphate <=> D-Glyceraldehyde 3-phosphate. D-Glyceraldehyde 3-phosphate + Orthophosphate + NAD+ <=> 3-Phospho-D-glyceroyl phosphate + NADH + H+ (R01061, EC 1.2.1.12, 1.2.1.59). Catalysed by glyceraldehyde 3-phosphate dehydrogenase (phosphorylating): FIS3754_19910; glyceraldehyde-3-phosphate dehydrogenase (NAD(P)+) (phosphorylating): FIS3754_36610. Alternatively: D-Glyceraldehyde 3-phosphate + Orthophosphate + NADP+ <=> 3-Phospho-D-glyceroyl phosphate + NADPH + H+ (R01063, EC 1.2.1.59). Catalysed by glyceraldehyde-3-phosphate dehydrogenase (NAD(P)+) (phosphorylating): FIS3754_36610.
Step 4: D-Glyceraldehyde 3-phosphate <=> Glycerone phosphate (R01015, EC 5.3.1.1). Catalysed by triosephosphate isomerase (TIM): FIS3754_20220.
Step 5: D-Glyceraldehyde 3-phosphate + Glycerone phosphate <=> D-Fructose 1,6-bisphosphate. D-Fructose 1,6-bisphosphate <=> Glycerone phosphate + D-Glyceraldehyde 3-phosphate (R01068, EC 4.1.2.13). Catalysed by fructose-bisphosphate aldolase, class II: FIS3754_38990; fructose-bisphosphate aldolase, class I: FIS3754_30190.
Step 6: D-Fructose 1,6-bisphosphate <=> D-Fructose 6-phosphate. D-Fructose 1,6-bisphosphate + H2O <=> D-Fructose 6-phosphate + Orthophosphate (R00762, EC 3.1.3.11). Catalysed by fructose-1,6-bisphosphatase I: FIS3754_10930; fructose-1,6-bisphosphatase II / sedoheptulose-1,7-bisphosphatase: FIS3754_02330.
Step 7: D-Fructose 6-phosphate + D-Glyceraldehyde 3-phosphate <=> D-Erythrose 4-phosphate + D-Xylulose 5-phosphate (R01067, EC 2.2.1.1). Catalysed by transketolase: FIS3754_04830, FIS3754_29600.
Step 8: D-Erythrose 4-phosphate + Glycerone phosphate <=> Sedoheptulose 1,7-bisphosphate. Sedoheptulose 1,7-bisphosphate <=> Glycerone phosphate + D-Erythrose 4-phosphate (R01829, EC 4.1.2.13). Catalysed by fructose-bisphosphate aldolase, class II: FIS3754_38990; fructose-bisphosphate aldolase, class I: FIS3754_30190.
Step 9: From the product of step 7: D-Erythrose 4-phosphate + D-Fructose 6-phosphate <=> Sedoheptulose 7-phosphate + D-Glyceraldehyde 3-phosphate. Sedoheptulose 7-phosphate + D-Glyceraldehyde 3-phosphate <=> D-Erythrose 4-phosphate + D-Fructose 6-phosphate (R08575, EC 2.2.1.2). Catalysed by transaldolase: FIS3754_10920, FIS3754_19900, FIS3754_20700.
Step 10: From the product of step 8: Sedoheptulose 1,7-bisphosphate <=> Sedoheptulose 7-phosphate. Sedoheptulose 1,7-bisphosphate + H2O <=> Sedoheptulose 7-phosphate + Orthophosphate (R01845, EC 3.1.3.11, 3.1.3.37). Catalysed by fructose-1,6-bisphosphatase II / sedoheptulose-1,7-bisphosphatase: FIS3754_02330.
Step 11: Sedoheptulose 7-phosphate + D-Glyceraldehyde 3-phosphate <=> D-Ribose 5-phosphate + D-Xylulose 5-phosphate (R01641, EC 2.2.1.1). Catalysed by transketolase: FIS3754_04830, FIS3754_29600.
Step 12: D-Ribose 5-phosphate <=> D-Ribulose 5-phosphate (R01056, EC 5.3.1.6). Catalysed by ribose 5-phosphate isomerase A: FIS3754_26760.
Step 13: From the product of step 11: D-Xylulose 5-phosphate <=> D-Ribulose 5-phosphate. D-Ribulose 5-phosphate <=> D-Xylulose 5-phosphate (R01529, EC 5.1.3.1). Catalysed by ribulose-phosphate 3-epimerase: FIS3754_40560.
Step 14: D-Ribulose 5-phosphate <=> D-Ribulose 1,5-bisphosphate. ATP + D-Ribulose 5-phosphate <=> ADP + D-Ribulose 1,5-bisphosphate (R01523, EC 2.7.1.19). Catalysed by phosphoribulokinase: FIS3754_17400, FIS3754_45410.

Tocopherol/tocotorienol biosynthesis, homogentisate + phytyl/geranylgeranyl-PP => tocopherol/tocotorienol (module M00112, complete in this genome)
Step 1: Phytyl diphosphate + Homogentisate <=> 2-Methyl-6-phytylquinol. Phytyl diphosphate + Homogentisate <=> 2-Methyl-6-phytylquinol + Diphosphate + CO2 (R07500, EC 2.5.1.115). Catalysed by homogentisate phytyltransferase / homogentisate geranylgeranyltransferase: FIS3754_01280.
Step 2: 2-Methyl-6-phytylquinol <=> 2,3-Dimethyl-5-phytylquinol. 2-Methyl-6-phytylquinol + S-Adenosyl-L-methionine <=> 2,3-Dimethyl-5-phytylquinol + S-Adenosyl-L-homocysteine (R07501, EC 2.1.1.295). Catalysed by MPBQ/MSBQ methyltransferase: FIS3754_43390.
Step 3: 2,3-Dimethyl-5-phytylquinol <=> gamma-Tocopherol (R07502, EC 5.5.1.24). Catalysed by tocopherol cyclase: FIS3754_00340.
Step 4: gamma-Tocopherol <=> alpha-Tocopherol. S-Adenosyl-L-methionine + gamma-Tocopherol <=> S-Adenosyl-L-homocysteine + alpha-Tocopherol (R07236, EC 2.1.1.95). Catalysed by tocopherol O-methyltransferase: FIS3754_01290.
Step 5: From the product of step 1: 2-Methyl-6-phytylquinol <=> delta-Tocopherol (R07503, EC 5.5.1.24). Catalysed by tocopherol cyclase: FIS3754_00340.
Step 6: delta-Tocopherol <=> beta-Tocopherol. delta-Tocopherol + S-Adenosyl-L-methionine <=> beta-Tocopherol + S-Adenosyl-L-homocysteine (R07504, EC 2.1.1.95). Catalysed by tocopherol O-methyltransferase: FIS3754_01290.
Step 7: From the substrate of step 1: Geranylgeranyl diphosphate + Homogentisate <=> 6-Geranylgeranyl-2-methylbenzene-1,4-diol. Geranylgeranyl diphosphate + Homogentisate <=> Diphosphate + 6-Geranylgeranyl-2-methylbenzene-1,4-diol + CO2 (R10708, EC 2.5.1.116). Catalysed by homogentisate phytyltransferase / homogentisate geranylgeranyltransferase: FIS3754_01280.
Step 8: 6-Geranylgeranyl-2-methylbenzene-1,4-diol <=> 6-Geranylgeranyl-2,3-dimethylbenzene-1,4-diol. S-Adenosyl-L-methionine + 6-Geranylgeranyl-2-methylbenzene-1,4-diol <=> S-Adenosyl-L-homocysteine + 6-Geranylgeranyl-2,3-dimethylbenzene-1,4-diol (R10710, EC 2.1.1.295). Catalysed by MPBQ/MSBQ methyltransferase: FIS3754_43390.
Step 9: 6-Geranylgeranyl-2,3-dimethylbenzene-1,4-diol <=> gamma-Tocotrienol. gamma-Tocotrienol <=> 6-Geranylgeranyl-2,3-dimethylbenzene-1,4-diol (R10624, EC 5.5.1.24). Catalysed by tocopherol cyclase: FIS3754_00340.
Step 10: gamma-Tocotrienol <=> alpha-Tocotrienol. S-Adenosyl-L-methionine + gamma-Tocotrienol <=> S-Adenosyl-L-homocysteine + alpha-Tocotrienol (R10491, EC 2.1.1.95). Catalysed by tocopherol O-methyltransferase: FIS3754_01290.
Step 11: From the product of step 7: 6-Geranylgeranyl-2-methylbenzene-1,4-diol <=> delta-Tocotrienol. delta-Tocotrienol <=> 6-Geranylgeranyl-2-methylbenzene-1,4-diol (R10623, EC 5.5.1.24). Catalysed by tocopherol cyclase: FIS3754_00340.
Step 12: delta-Tocotrienol <=> beta-Tocotrienol. S-Adenosyl-L-methionine + delta-Tocotrienol <=> S-Adenosyl-L-homocysteine + beta-Tocotrienol (R10492, EC 2.1.1.95). Catalysed by tocopherol O-methyltransferase: FIS3754_01290.

De novo purine biosynthesis, PRPP + glutamine => IMP (module M00048, complete in this genome)
Step 1: 5-Phospho-alpha-D-ribose 1-diphosphate + L-Glutamine <=> 5-Phosphoribosylamine. 5-Phosphoribosylamine + Diphosphate + L-Glutamate <=> L-Glutamine + 5-Phospho-alpha-D-ribose 1-diphosphate + H2O (R01072, EC 2.4.2.14). Catalysed by amidophosphoribosyltransferase: FIS3754_21610.
Step 2: 5-Phosphoribosylamine <=> 5'-Phosphoribosylglycinamide. ATP + 5-Phosphoribosylamine + Glycine <=> ADP + Orthophosphate + 5'-Phosphoribosylglycinamide (R04144, EC 6.3.4.13). Catalysed by phosphoribosylamine---glycine ligase: FIS3754_09520.
Step 3: 5'-Phosphoribosylglycinamide <=> 5'-Phosphoribosyl-N-formylglycinamide. 10-Formyltetrahydrofolate + 5'-Phosphoribosylglycinamide <=> Tetrahydrofolate + 5'-Phosphoribosyl-N-formylglycinamide (R04325, EC 2.1.2.2). Catalysed by phosphoribosylglycinamide formyltransferase 1: FIS3754_31740. Alternatively: Formate + ATP + 5'-Phosphoribosylglycinamide <=> ADP + Orthophosphate + 5'-Phosphoribosyl-N-formylglycinamide (R06974, EC 6.3.1.21). Catalysed by phosphoribosylglycinamide formyltransferase 2: FIS3754_13410.
Step 4: 5'-Phosphoribosyl-N-formylglycinamide <=> 2-(Formamido)-N1-(5'-phosphoribosyl)acetamidine. ATP + 5'-Phosphoribosyl-N-formylglycinamide + L-Glutamine + H2O <=> ADP + Orthophosphate + 2-(Formamido)-N1-(5'-phosphoribosyl)acetamidine + L-Glutamate (R04463, EC 6.3.5.3). Catalysed by phosphoribosylformylglycinamidine synthase subunit PurS: FIS3754_35970; phosphoribosylformylglycinamidine synthase subunit PurQ / glutaminase: FIS3754_35980; phosphoribosylformylglycinamidine synthase subunit PurL: FIS3754_21620.
Step 5: 2-(Formamido)-N1-(5'-phosphoribosyl)acetamidine <=> Aminoimidazole ribotide. ATP + 2-(Formamido)-N1-(5'-phosphoribosyl)acetamidine <=> ADP + Orthophosphate + Aminoimidazole ribotide (R04208, EC 6.3.3.1). Catalysed by phosphoribosylformylglycinamidine cyclo-ligase: FIS3754_39920.
Step 6: Aminoimidazole ribotide <=> 5-Carboxyamino-1-(5-phospho-D-ribosyl)imidazole. ATP + Aminoimidazole ribotide + HCO3- <=> ADP + Orthophosphate + 5-Carboxyamino-1-(5-phospho-D-ribosyl)imidazole (R07404, EC 6.3.4.18). Catalysed by 5-(carboxyamino)imidazole ribonucleotide synthase: FIS3754_30210.
Step 7: 5-Carboxyamino-1-(5-phospho-D-ribosyl)imidazole <=> 1-(5-Phospho-D-ribosyl)-5-amino-4-imidazolecarboxylate (R07405, EC 5.4.99.18). Catalysed by 5-(carboxyamino)imidazole ribonucleotide mutase: FIS3754_45320.
Step 8: 1-(5-Phospho-D-ribosyl)-5-amino-4-imidazolecarboxylate <=> 1-(5'-Phosphoribosyl)-5-amino-4-(N-succinocarboxamide)-imidazole. ATP + 1-(5-Phospho-D-ribosyl)-5-amino-4-imidazolecarboxylate + L-Aspartate <=> ADP + Orthophosphate + 1-(5'-Phosphoribosyl)-5-amino-4-(N-succinocarboxamide)-imidazole (R04591, EC 6.3.2.6). Catalysed by phosphoribosylaminoimidazole-succinocarboxamide synthase: FIS3754_38050.
Step 9: 1-(5'-Phosphoribosyl)-5-amino-4-(N-succinocarboxamide)-imidazole <=> 1-(5'-Phosphoribosyl)-5-amino-4-imidazolecarboxamide. 1-(5'-Phosphoribosyl)-5-amino-4-(N-succinocarboxamide)-imidazole <=> Fumarate + 1-(5'-Phosphoribosyl)-5-amino-4-imidazolecarboxamide (R04559, EC 4.3.2.2). Catalysed by adenylosuccinate lyase: FIS3754_05420.
Step 10: 1-(5'-Phosphoribosyl)-5-amino-4-imidazolecarboxamide <=> 1-(5'-Phosphoribosyl)-5-formamido-4-imidazolecarboxamide. 10-Formyltetrahydrofolate + 1-(5'-Phosphoribosyl)-5-amino-4-imidazolecarboxamide <=> Tetrahydrofolate + 1-(5'-Phosphoribosyl)-5-formamido-4-imidazolecarboxamide (R04560, EC 2.1.2.3). Catalysed by phosphoribosylaminoimidazolecarboxamide formyltransferase / IMP cyclohydrolase: FIS3754_45070.
Step 11: 1-(5'-Phosphoribosyl)-5-formamido-4-imidazolecarboxamide <=> IMP. IMP + H2O <=> 1-(5'-Phosphoribosyl)-5-formamido-4-imidazolecarboxamide (R01127, EC 3.5.4.10). Catalysed by phosphoribosylaminoimidazolecarboxamide formyltransferase / IMP cyclohydrolase: FIS3754_45070.

Pentose phosphate pathway (Pentose phosphate cycle) (module M00004, complete in this genome)
Step 1: beta-D-Glucose 6-phosphate <=> D-Glucono-1,5-lactone 6-phosphate. beta-D-Glucose 6-phosphate + NADP+ <=> D-Glucono-1,5-lactone 6-phosphate + NADPH + H+ (R02736, EC 1.1.1.363, 1.1.1.49). Catalysed by glucose-6-phosphate 1-dehydrogenase: FIS3754_10910. Alternatively: beta-D-Glucose 6-phosphate + NAD+ <=> D-Glucono-1,5-lactone 6-phosphate + NADH + H+ (R10907, EC 1.1.1.363). Catalysed by glucose-6-phosphate 1-dehydrogenase: FIS3754_10910.
Step 2: D-Glucono-1,5-lactone 6-phosphate <=> 6-Phospho-D-gluconate. D-Glucono-1,5-lactone 6-phosphate + H2O <=> 6-Phospho-D-gluconate (R02035, EC 3.1.1.31). Catalysed by 6-phosphogluconolactonase: FIS3754_05310.
Step 3: 6-Phospho-D-gluconate <=> D-Ribulose 5-phosphate. 6-Phospho-D-gluconate + NADP+ <=> D-Ribulose 5-phosphate + CO2 + NADPH + H+ (R01528, EC 1.1.1.44). Catalysed by 6-phosphogluconate dehydrogenase: FIS3754_41920. Alternatively: 6-Phospho-D-gluconate + NAD+ <=> D-Ribulose 5-phosphate + CO2 + NADH + H+ (R10221, EC 1.1.1.343). Catalysed by 6-phosphogluconate dehydrogenase: FIS3754_41920.
Step 4: D-Ribulose 5-phosphate <=> D-Xylulose 5-phosphate. Reaction R01529 (FIS3754_40560), as in step 13 of module M00165.
Step 5: From the product of step 3: D-Ribulose 5-phosphate <=> D-Ribose 5-phosphate. Reaction R01056 (FIS3754_26760), as in step 12 of module M00165.
Step 6: D-Ribose 5-phosphate + D-Xylulose 5-phosphate <=> Sedoheptulose 7-phosphate + D-Glyceraldehyde 3-phosphate. Reaction R01641 (FIS3754_04830, FIS3754_29600), as in step 11 of module M00165.
Step 7: Sedoheptulose 7-phosphate + D-Glyceraldehyde 3-phosphate <=> D-Erythrose 4-phosphate + D-Fructose 6-phosphate. Reaction R08575 (FIS3754_10920, FIS3754_19900, FIS3754_20700), as in step 9 of module M00165.
Step 8: D-Erythrose 4-phosphate + D-Xylulose 5-phosphate <=> D-Fructose 6-phosphate + D-Glyceraldehyde 3-phosphate. Reaction R01067 (FIS3754_04830, FIS3754_29600), as in step 7 of module M00165.
Step 9: D-Fructose 6-phosphate <=> alpha-D-Glucose 6-phosphate. alpha-D-Glucose 6-phosphate <=> D-Fructose 6-phosphate (R13199, EC 5.3.1.9). Catalysed by glucose-6-phosphate isomerase: FIS3754_00780.
Step 10: alpha-D-Glucose 6-phosphate <=> beta-D-Glucose 6-phosphate (R02739, EC 5.3.1.9). Catalysed by glucose-6-phosphate isomerase: FIS3754_00780.

Glycolysis (Embden-Meyerhof pathway), glucose => pyruvate (module M00001, complete in this genome)
Step 1: alpha-D-Glucose <=> alpha-D-Glucose 6-phosphate. ATP + alpha-D-Glucose <=> ADP + alpha-D-Glucose 6-phosphate (R01786, EC 2.7.1.2). Catalysed by glucokinase: FIS3754_48500; glucokinase: FIS3754_12540, FIS3754_33370. Alternatively: Polyphosphate + alpha-D-Glucose <=> Polyphosphate + alpha-D-Glucose 6-phosphate (R02189, EC 2.7.1.63). Catalysed by polyphosphate glucokinase: FIS3754_25110.
Step 2: alpha-D-Glucose 6-phosphate <=> D-Fructose 6-phosphate. Reaction R13199 (FIS3754_00780), as in step 9 of module M00004.
Step 3: D-Fructose 6-phosphate <=> D-Fructose 1,6-bisphosphate. ATP + D-Fructose 6-phosphate <=> ADP + D-Fructose 1,6-bisphosphate (R00756, EC 2.7.1.11). Catalysed by ATP-dependent phosphofructokinase / diphosphate-dependent phosphofructokinase: FIS3754_00990, FIS3754_32140.
Step 4: D-Fructose 1,6-bisphosphate <=> Glycerone phosphate + D-Glyceraldehyde 3-phosphate. Reaction R01068 (FIS3754_38990, FIS3754_30190), as in step 5 of module M00165.
Step 5: Glycerone phosphate <=> D-Glyceraldehyde 3-phosphate. Reaction R01015 (FIS3754_20220), as in step 4 of module M00165.
Step 6: D-Glyceraldehyde 3-phosphate <=> 3-Phospho-D-glyceroyl phosphate. Reaction R01061 (FIS3754_19910, FIS3754_36610), as in step 3 of module M00165. Alternatively: Reaction R01063 (FIS3754_36610), as in step 3 of module M00165.
Step 7: 3-Phospho-D-glyceroyl phosphate <=> 3-Phospho-D-glycerate. Reaction R01512 (FIS3754_28300), as in step 2 of module M00165.
Step 8: 3-Phospho-D-glycerate <=> 2-Phospho-D-glycerate. 2-Phospho-D-glycerate <=> 3-Phospho-D-glycerate (R01518, EC 5.4.2.12). Catalysed by 2,3-bisphosphoglycerate-independent phosphoglycerate mutase: FIS3754_45190.
Step 9: 2-Phospho-D-glycerate <=> Phosphoenolpyruvate. 2-Phospho-D-glycerate <=> Phosphoenolpyruvate + H2O (R00658, EC 4.2.1.11). Catalysed by enolase 1/2/3: FIS3754_19930.
Step 10: Phosphoenolpyruvate <=> Pyruvate. ATP + Pyruvate <=> ADP + Phosphoenolpyruvate (R00200, EC 2.7.1.40). Catalysed by pyruvate kinase: FIS3754_34020.

Valine/isoleucine biosynthesis, pyruvate => valine / 2-oxobutanoate => isoleucine (module M00019, complete in this genome)
Step 1: Pyruvate <=> (S)-2-Acetolactate. (S)-2-Acetolactate + CO2 <=> 2 Pyruvate (R00226, EC 2.2.1.6). Catalysed by acetolactate synthase I/II/III large subunit: FIS3754_01000, FIS3754_27440; acetolactate synthase I/III small subunit: FIS3754_39240.
Step 2: (S)-2-Acetolactate <=> 3-Hydroxy-3-methyl-2-oxobutanoic acid (R05071, EC 1.1.1.86). Catalysed by ketol-acid reductoisomerase: FIS3754_16320.
Step 3: 3-Hydroxy-3-methyl-2-oxobutanoic acid => (R)-2,3-Dihydroxy-3-methylbutanoate. (R)-2,3-Dihydroxy-3-methylbutanoate + NADP+ <=> 3-Hydroxy-3-methyl-2-oxobutanoic acid + NADPH + H+ (R04440, EC 1.1.1.86). Catalysed by ketol-acid reductoisomerase: FIS3754_16320.
  Alternative to steps 2-3: (S)-2-Acetolactate => (R)-2,3-Dihydroxy-3-methylbutanoate. (R)-2,3-Dihydroxy-3-methylbutanoate + NADP+ <=> (S)-2-Acetolactate + NADPH + H+ (R04439, EC 1.1.1.86). Catalysed by ketol-acid reductoisomerase: FIS3754_16320.
Step 4: (R)-2,3-Dihydroxy-3-methylbutanoate <=> 3-Methyl-2-oxobutanoic acid. (R)-2,3-Dihydroxy-3-methylbutanoate <=> 3-Methyl-2-oxobutanoic acid + H2O (R04441, EC 4.2.1.9). Catalysed by dihydroxy-acid dehydratase: FIS3754_00080.
Step 5: 3-Methyl-2-oxobutanoic acid <=> L-Valine. L-Valine + 2-Oxoglutarate <=> 3-Methyl-2-oxobutanoic acid + L-Glutamate (R01214, EC 2.6.1.42). Catalysed by branched-chain amino acid aminotransferase: FIS3754_44330.
Step 6: New starting compound: 2-Oxobutanoate <=> (S)-2-Aceto-2-hydroxybutanoate. Pyruvate + 2-Oxobutanoate <=> (S)-2-Aceto-2-hydroxybutanoate + CO2 (R08648, EC 2.2.1.6). Catalysed by acetolactate synthase I/II/III large subunit: FIS3754_01000, FIS3754_27440; acetolactate synthase I/III small subunit: FIS3754_39240.
Step 7: (S)-2-Aceto-2-hydroxybutanoate <=> (R)-3-Hydroxy-3-methyl-2-oxopentanoate (R05069, EC 1.1.1.86). Catalysed by ketol-acid reductoisomerase: FIS3754_16320.
Step 8: (R)-3-Hydroxy-3-methyl-2-oxopentanoate => (R)-2,3-Dihydroxy-3-methylpentanoate. (R)-2,3-Dihydroxy-3-methylpentanoate + NADP+ <=> (R)-3-Hydroxy-3-methyl-2-oxopentanoate + NADPH + H+ (R05068, EC 1.1.1.86). Catalysed by ketol-acid reductoisomerase: FIS3754_16320.
Step 9: (R)-2,3-Dihydroxy-3-methylpentanoate <=> (S)-3-Methyl-2-oxopentanoic acid. (R)-2,3-Dihydroxy-3-methylpentanoate <=> (S)-3-Methyl-2-oxopentanoic acid + H2O (R05070, EC 4.2.1.9). Catalysed by dihydroxy-acid dehydratase: FIS3754_00080.
Step 10: (S)-3-Methyl-2-oxopentanoic acid <=> L-Isoleucine. L-Isoleucine + 2-Oxoglutarate <=> (S)-3-Methyl-2-oxopentanoic acid + L-Glutamate (R02199, EC 2.6.1.42). Catalysed by branched-chain amino acid aminotransferase: FIS3754_44330.

Heme biosynthesis, plants and bacteria, glutamate => heme (module M00121, complete in this genome)
Step 1: L-Glutamate <=> L-Glutamyl-tRNA(Glu). tRNA(Glu) + L-Glutamate + ATP <=> L-Glutamyl-tRNA(Glu) + Diphosphate + AMP (R05578, EC 6.1.1.17). Catalysed by glutamyl-tRNA synthetase: FIS3754_47450.
Step 2: L-Glutamyl-tRNA(Glu) <=> (S)-4-Amino-5-oxopentanoate. L-Glutamyl-tRNA(Glu) + NADPH + H+ <=> (S)-4-Amino-5-oxopentanoate + tRNA(Glu) + NADP+ (R04109, EC 1.2.1.70). Catalysed by glutamyl-tRNA reductase: FIS3754_02340.
Step 3: (S)-4-Amino-5-oxopentanoate <=> 5-Aminolevulinate. 5-Aminolevulinate <=> (S)-4-Amino-5-oxopentanoate (R02272, EC 5.4.3.8). Catalysed by glutamate-1-semialdehyde 2,1-aminomutase: FIS3754_20870.
Step 4: 5-Aminolevulinate <=> Porphobilinogen. 2 5-Aminolevulinate <=> Porphobilinogen + 2 H2O (R00036, EC 4.2.1.24). Catalysed by porphobilinogen synthase: FIS3754_15200, FIS3754_50030.
Step 5: Porphobilinogen <=> Hydroxymethylbilane. 4 Porphobilinogen + H2O <=> Hydroxymethylbilane + 4 Ammonia (R00084, EC 2.5.1.61). Catalysed by hydroxymethylbilane synthase: FIS3754_05250.
Step 6: Hydroxymethylbilane <=> Uroporphyrinogen III. Hydroxymethylbilane <=> Uroporphyrinogen III + H2O (R03165, EC 4.2.1.75). Catalysed by uroporphyrinogen-III synthase: FIS3754_01210, FIS3754_48050.
Step 7: Uroporphyrinogen III <=> Coproporphyrinogen III. Uroporphyrinogen III <=> Coproporphyrinogen III + 4 CO2 (R03197, EC 4.1.1.37). Catalysed by uroporphyrinogen decarboxylase: FIS3754_08320.
Step 8: Coproporphyrinogen III <=> Protoporphyrinogen IX. Coproporphyrinogen III + Oxygen <=> Protoporphyrinogen IX + 2 CO2 + 2 H2O (R03220, EC 1.3.3.3). Catalysed by coproporphyrinogen III oxidase: FIS3754_47750. Alternatively: Coproporphyrinogen III + 2 S-Adenosyl-L-methionine <=> Protoporphyrinogen IX + 2 CO2 + 2 L-Methionine + 2 5'-Deoxyadenosine (R06895, EC 1.3.98.3). Catalysed by oxygen-independent coproporphyrinogen III oxidase: FIS3754_05790, FIS3754_34350.
Step 9: Protoporphyrinogen IX <=> Protoporphyrin. Protoporphyrinogen IX + 3 Acceptor <=> Protoporphyrin + 3 Reduced acceptor (R12605, EC 1.3.99.-). Catalysed by protoporphyrinogen IX oxidase: FIS3754_40310.
Step 10: Protoporphyrin <=> Heme. Protoporphyrin + Fe2+ <=> Heme + 2 H+ (R00310, EC 4.98.1.1). Catalysed by protoporphyrin/coproporphyrin ferrochelatase: FIS3754_05510, FIS3754_27400.

Lycopene biosynthesis, geranylgeranyl-PP => lycopene (module M00097, complete in this genome)
Step 1: Geranylgeranyl diphosphate <=> Prephytoene diphosphate. 2 Geranylgeranyl diphosphate <=> Diphosphate + Prephytoene diphosphate (R02065, EC 2.5.1.32). Catalysed by 15-cis-phytoene synthase: FIS3754_40480.
Step 2: Prephytoene diphosphate <=> 15-cis-Phytoene. Prephytoene diphosphate <=> Diphosphate + 15-cis-Phytoene (R04218, EC 2.5.1.32). Catalysed by 15-cis-phytoene synthase: FIS3754_40480.
Step 3: 15-cis-Phytoene <=> 15,9'-dicis-Phytofluene. 15-cis-Phytoene + Plastoquinone <=> 15,9'-dicis-Phytofluene + Plastoquinol (R09653, EC 1.3.5.5). Catalysed by 15-cis-phytoene desaturase: FIS3754_40470.
Step 4: 15,9'-dicis-Phytofluene <=> 9,15,9'-tricis-zeta-Carotene. 15,9'-dicis-Phytofluene + Plastoquinone <=> 9,15,9'-tricis-zeta-Carotene + Plastoquinol (R09654, EC 1.3.5.5). Catalysed by 15-cis-phytoene desaturase: FIS3754_40470.
Step 5: 9,15,9'-tricis-zeta-Carotene <=> 9,9'-dicis-zeta-Carotene (R09655, EC 5.2.1.12). Catalysed by zeta-carotene isomerase: FIS3754_00470.
Step 6: 9,9'-dicis-zeta-Carotene <=> 7,9,9'-tricis-Neurosporene. 9,9'-dicis-zeta-Carotene + Quinone <=> 7,9,9'-tricis-Neurosporene + Hydroquinone (R09656, EC 1.3.5.6). Catalysed by zeta-carotene desaturase: FIS3754_41450.
Step 7: 7,9,9'-tricis-Neurosporene <=> 7,9,7',9'-tetracis-Lycopene. 7,9,9'-tricis-Neurosporene + Quinone <=> 7,9,7',9'-tetracis-Lycopene + Hydroquinone (R09658, EC 1.3.5.6). Catalysed by zeta-carotene desaturase: FIS3754_41450.
Step 8: 7,9,7',9'-tetracis-Lycopene <=> Lycopene (R07512, EC 5.2.1.13). Catalysed by prolycopene isomerase: FIS3754_42210.
Step 9: From the product of step 2: 15-cis-Phytoene <=> all-trans-Phytofluene. Reaction R09692. No gene is listed for this step.
